Path2Models BMID000000140819: Arachidonic acid metabolism
Organism: Rhodopseudomonas palustris (strain TIE-1)
3 reactions and 9 genes.
The model assigns no subsystems; reactions are grouped by the KEGG pathway of their KEGG reaction, so a group may be only a fragment of its pathway. Arrows are two-way because the pipeline did not curate directions.

1. Glutathione: 15-HPETE oxidoreductase, EC 1.11.1.9
   15(S)-HPETE(1-) + 2 glutathione ⇌ glutathione disulfide(2-) + H2O + 15(S)-HETE(1-)  (intracellular)
   Genes: Rpal_4148
   KEGG R07035

2. Glutathione: 5-HPETE oxidoreductase, EC 1.11.1.9
   2 glutathione + 5(S)-HPTE ⇌ glutathione disulfide(2-) + H2O + 5-hydroxy-6E,8Z,11Z,14Z-icosatetraenoate  (intracellular)
   Genes: Rpal_4148
   KEGG R07034

3. (5-Glutamyl)-peptide:amino-acid 5-glutamyltransferase, EC 2.3.2.2
   H(+) + an L-amino acid + leukotriene C4 ⇌ 5-L-glutamyl amino acid + leukotriene D4  (intracellular)
   Genes: Rpal_0026 or Rpal_0844 or Rpal_2575 or Rpal_4906 or MetaCyc_GHPC_26_MONOMER or MetaCyc_GHPC_856_MONOMER or MetaCyc_GHPC_2595_MONOMER or MetaCyc_GHPC_4951_MONOMER
   KEGG R03867